Glycolysis/gluconeogenesis in Shigella sonnei str Moseley
Subsystem of AGORA2 Shigella sonnei str Moseley, a genome-scale metabolic model of Shigella sonnei str Moseley, version 2.01. It holds 33 reactions and 40 genes.

- H2O + Salicin 6-phosphate => 2-(Hydroxymethyl)phenol + D-Glucose 6-phosphate in the cytosol. 6-phospho-beta-glucosidase (EC 3.2.1.86), encoded by BE03_RS07525 or BE03_RS03240. MetaNetX MNXR68225.
- D-Glucose 6-phosphate <=> beta-D-glucose 6-phosphate in the cytosol. alpha-D-Glucose 6-phosphate ketol-isomerase (EC 5.3.1.9), encoded by BE03_RS01565. MetaNetX MNXR69084.
- beta-D-glucose 6-phosphate <=> D-Fructose 6-phosphate in the cytosol. beta-D-Glucose 6-phosphate ketol-isomerase (EC 5.3.1.9), encoded by BE03_RS01565. MetaNetX MNXR82946.
- ATP + D-Fructose 6-phosphate => ADP + D-Fructose 1,6-bisphosphate + H+ in the cytosol. Phosphofructokinase (EC 2.7.1.11), encoded by 754077.4.1827_23.peg or 754077.4.5054_22.peg. MetaNetX MNXR102507.
- D-Fructose 1,6-bisphosphate <=> Dihydroxyacetone phosphate + Glyceraldehyde 3-phosphate in the cytosol. Fructose-Bisphosphate Aldolase (EC 4.1.2.13), encoded by 754077.4.2752_4.peg or 754077.4.3852_5.peg. Rhea 14732; KEGG R01068; MetaNetX MNXR99459.
- Dihydroxyacetone phosphate <=> Glyceraldehyde 3-phosphate in the cytosol. Triose-Phosphate Isomerase (EC 5.3.1.1), encoded by 754077.4.5057_45.peg. KEGG R01015; MetaNetX MNXR104918.
- Glyceraldehyde 3-phosphate + NAD+ + phosphate <=> 3-Phospho-D-glyceroyl phosphate + H+ + NADH in the cytosol. Glyceraldehyde-3-Phosphate Dehydrogenase (EC 1.2.1.12, 1.2.1.59), encoded by 754077.4.2269_11.peg. Rhea 10303; KEGG R01061; MetaNetX MNXR100040.
- 3-Phospho-D-glyceroyl phosphate + H2O => 3-Phospho-D-glycerate + H+ + phosphate in the cytosol. Acylphosphatase (EC 3.6.1.7), encoded by BE03_RS18105. KEGG R01515; MetaNetX MNXR95410.
- 3-Phospho-D-glycerate + ATP <=> 3-Phospho-D-glyceroyl phosphate + ADP in the cytosol. Phosphoglycerate Kinase (EC 2.7.2.3), encoded by 754077.4.3853_30.peg. Rhea 14804; KEGG R01512; MetaNetX MNXR102538.
- D-Glycerate 2-phosphate <=> 3-Phospho-D-glycerate in the cytosol. Phosphoglycerate Mutase (EC 5.4.2.1, 5.4.2.11, 5.4.2.12), encoded by 754077.4.139_33.peg or 754077.4.4668_34.peg or 754077.4.938_33.peg. Rhea 15904; KEGG R01518; MetaNetX MNXR102547.
- D-Fructose 1,6-bisphosphate + H2O => D-Fructose 6-phosphate + phosphate in the cytosol. Fructose-Bisphosphatase (EC 3.1.3.11), encoded by 754077.4.5063_10.peg or 754077.4.5472_8.peg. MetaNetX MNXR99465.
- D-Glucose 6-phosphate <=> D-Fructose 6-phosphate in the cytosol. Glucose-6-Phosphate Isomerase (EC 5.3.1.9), encoded by 754077.4.5177_27.peg. MetaNetX MNXR102535.
- beta D-Glucose 1-phosphate <=> beta-D-glucose 6-phosphate in the cytosol. phosphoglucomutase (EC 5.4.2.2), encoded by BE03_RS13580. MetaNetX MNXR6562.
- D-Glucose 1-phosphate <=> D-Glucose 6-phosphate in the cytosol. Phosphoglucomutase (EC 5.4.2.2, 5.4.2.5, 5.4.2.8), encoded by BE03_RS19695. KEGG R08639; MetaNetX MNXR102548.
- H2O + Salicin 6-phosphate => 2-(Hydroxymethyl)phenol + beta-D-glucose 6-phosphate in the cytosol. Salicin 6 phosphate glucohydrolase (EC 3.2.1.86), encoded by BE03_RS08555 or (BE03_RS07525 or BE03_RS03240). MetaNetX MNXR54928.
- Arbutin 6-phosphate + H2O => D-Glucose 6-phosphate + Hydroquinone in the cytosol. Arbutin 6-phosphate glucohydrolase (EC 3.2.1.86), encoded by BE03_RS07525 or BE03_RS03240. MetaNetX MNXR80352.
- Arbutin 6-phosphate + H2O => beta-D-glucose 6-phosphate + Hydroquinone in the cytosol. Arbutin 6-phosphate glucohydrolase (EC 3.2.1.86), encoded by BE03_RS08555 or (BE03_RS03240 or BE03_RS07525). MetaNetX MNXR79708.
- Acetate + ATP + CoA => Acetyl-CoA + AMP + Diphosphate in the cytosol. Acetyl Coenzyme A Synthetase (EC 6.2.1.1), encoded by BE03_RS01105. Rhea 23179; KEGG R00235; MetaNetX MNXR95413.
- S-Acetyldihydrolipoamide + CoA <=> Acetyl-CoA + dihydrolipoamide in the cytosol. pyruvate dehydrogenase (dihydrolipoamide) reversible (EC 2.3.1.12), encoded by BE03_RS22265. MetaNetX MNXR55828.
- dihydrolipoamide + NAD+ => H+ + lipoamide + NADH in the cytosol. pyruvate dehydrogenase (dihydrolipoamide dehydrogenase) (EC 1.8.1.4), encoded by BE03_RS22260 or BE03_RS22260 or BE03_RS21415. MetaNetX MNXR55548.
- Ethanol + NAD+ <=> Acetaldehyde + H+ + NADH in the cytosol. alcohol dehydrogenase (ethanol) (EC 1.1.1.1, 1.1.1.71), encoded by BE03_RS23330 or BE03_RS02525 or BE03_RS12935 or BE03_RS21315. Rhea 25293; KEGG R00754; MetaNetX MNXR95725.
- 6-Phospho-beta-D-glucosyl-(1,4)-D-glucose + H2O => D-Glucose 6-phosphate + D-glucose in the cytosol. 6-phospho-beta-glucosidase (EC 3.2.1.86), encoded by BE03_RS07525 or BE03_RS03240. MetaNetX MNXR93692.
- beta D-glucose <=> D-glucose in the cytosol. aldose 1-epimerase (glucose), reversible (EC 5.1.3.3), encoded by BE03_RS19385 or BE03_RS02510. MetaNetX MNXR93728.
- ATP + D-glucose => ADP + D-Glucose 6-phosphate + H+ in the cytosol. Hexokinase (D-Glucose:ATP) (EC 2.7.1.1, 2.7.1.2), encoded by BE03_RS10395. Rhea 17828; KEGG R00299; MetaNetX MNXR100612.
- D-Glycerate 2-phosphate <=> H2O + Phosphoenolpyruvate in the cytosol. Enolase (EC 4.2.1.11), encoded by 754077.4.3701_3.peg. Rhea 10167; KEGG R00658; MetaNetX MNXR97932.
- ADP + H+ + Phosphoenolpyruvate => ATP + Pyruvate in the cytosol. Pyruvate Kinase (EC 2.7.1.40), encoded by 754077.4.1631_36.peg or 754077.4.1941_36.peg. Rhea 18160; KEGG R00200; MetaNetX MNXR103371.
- L-lactate + NAD+ <=> H+ + NADH + Pyruvate in the cytosol. L-Lactate Dehydrogenase (EC 1.1.1.27), encoded by BE03_RS03840. Rhea 23447; KEGG R00703; MetaNetX MNXR101040.
- ATP + H2O + Pyruvate => AMP + 2 H+ + Phosphoenolpyruvate + phosphate in the cytosol. phosphoenolpyruvate synthase (EC 2.7.9.2), encoded by BE03_RS15415. MetaNetX MNXR4414.
- ATP + D-Fructose 1-phosphate => ADP + D-Fructose 1,6-bisphosphate + H+ in the cytosol. fructose-1-phosphate kinase (EC 2.7.1.56), encoded by BE03_RS11650 and unknown gene. MetaNetX MNXR2301.
- D-Glucose 1-phosphate + H2O => D-glucose + phosphate in the cytosol. Glucose-1-phosphatase, irreversible, encoded by BE03_RS17955.
- ATP + D-Glucose 1-phosphate + H+ => ADP alpha-D-glucoside(2-) + Diphosphate in the cytosol. glucose-1-phosphate adenylyltransferase (EC 2.7.7.27), encoded by unknown gene and BE03_RS04955. MetaNetX MNXR33815.
- ATP + beta D-glucose => ADP + beta-D-glucose 6-phosphate + H+ in the cytosol. ATPD-glucose 6-phosphotransferase (EC 2.7.1.1), encoded by BE03_RS10395. MetaNetX MNXR5673.
- ATP + D-Tagatose 6-phosphate => ADP + H+ + D-Tagatose 1,6-biphosphate in the cytosol. Phosphofructokinase (EC 2.7.1.11), encoded by (unknown gene and BE03_RS11650) or BE03_RS02160. MetaNetX MNXR4173.